Mannan Metabolism in an organism or community that the file does not name
Subsystem of SRR9206208.asm1 (Gibbons-Lab/2021_microbiome_course_data), a genome-scale metabolic model of an organism or community that the file does not name. It holds 3 reactions and 1 gene.
The model file names no subsystems; reactions are grouped by the subsystem or pathway that their identifiers have in BiGG, VMH, KEGG or MetaCyc, so a group may be only a fragment of its pathway.

1. Mannase
   H2O + Mannotetraose -> D-Mannose + Mannotriose (beta-1,4)  (cytosol)
   Genes: k141_15_5

2. Mannase
   H2O + Mannotriose (beta-1,4) -> D-Mannose + Mannobiose (beta-1,4)  (cytosol)
   Genes: k141_15_5

3. Mannase
   H2O + Mannobiose (beta-1,4) -> 2 D-Mannose  (cytosol)
   Genes: k141_15_5